Cardiolipin Biosynthesis CL(i-14:0/17:0/i-18:0/19:0) (SMP0237535)

Organism: Homo sapiens
Category: Metabolite Pathway / Metabolic

Summary:
Cardiolipin (CL) is an important component of the inner mitochondrial membrane where it constitutes about 20% of the total lipid composition. It is essential for the optimal function of numerous enzymes that are involved in mitochondrial energy metabolism (Wikipedia). Cardiolipin biosynthesis occurs mainly in the mitochondria, but there also exists an alternative synthesis route for CDP-diacylglycerol that takes place in the endoplasmic reticulum. This second route may supplement this pathway. All membrane-localized enzymes are coloured dark green in the image. First, dihydroxyacetone phosphate (or glycerone phosphate) from glycolysis is used by the cytosolic enzyme glycerol-3-phosphate dehydrogenase [NAD(+)] to synthesize sn-glycerol 3-phosphate. Second, the mitochondrial outer membrane enzyme glycerol-3-phosphate acyltransferase esterifies an acyl-group to the sn-1 position of sn-glycerol 3-phosphate to form 1-acyl-sn-glycerol 3-phosphate (lysophosphatidic acid or LPA). Third, the enzyme 1-acyl-sn-glycerol-3-phosphate acyltransferase converts LPA into phosphatidic acid (PA or 1,2-diacyl-sn-glycerol 3-phosphate) by esterifying an acyl-group to the sn-2 position of the glycerol backbone. PA is then transferred to the inner mitochondrial membrane to continue cardiolipin synthesis. Fourth, magnesium-dependent phosphatidate cytidylyltransferase catalyzes the conversion of PA into CDP-diacylglycerol. Fifth, CDP-diacylglycerol--glycerol-3-phosphate 3-phosphatidyltransferase synthesizes phosphatidylglycerophosphate (PGP). Sixth, phosphatidylglycerophosphatase and protein-tyrosine phosphatase dephosphorylates PGP to form phosphatidylglycerol (PG). Last, cardiolipin synthase catalyzes the synthesis of cardiolipin by transferring a phosphatidyl group from a second CDP-diacylglycerol to PG. It requires a divalent metal cation cofactor.

Reactions among these elements:
1. Dihydroxyacetone phosphate + NADH => Glycerol 3-phosphate + NAD; enzyme: Glycerol-3-phosphate dehydrogenase [NAD(+)], cytoplasmic (GPD1)
2. Isotetradecanoyl-CoA + Glycerol 3-phosphate => Coenzyme A + LysoPA(i-14:0/0:0); enzyme: Glycerol-3-phosphate acyltransferase (GPAM)

Proteins:
Glycerol-3-phosphate dehydrogenase [NAD(+)], cytoplasmic (GPD1, P21695); 1-Acyl-sn-glycerol-3-phosphate acyltransferase epsilon (AGPAT5, Q9NUQ2); Phosphatidate cytidylyltransferase 2 (CDS2, O95674); CDP-diacylglycerol--glycerol-3-phosphate 3-phosphatidyltransferase, mitochondrial (PGS1, Q32NB8); Phosphatidylglycerophosphatase and protein-tyrosine phosphatase 1 (PTPMT1, Q8WUK0); Cardiolipin synthase (CRLS1, Q9UJA2); Glycerol-3-phosphate acyltransferase

Genes in the diagram:
GPAM

Metabolites:
Coenzyme A; Cytidine monophosphate; Cytidine triphosphate; Dihydroxyacetone phosphate; Glycerol 3-phosphate; Heptadecanoyl-CoA; Hydrogen Ion; Isotetradecanoyl-CoA; LysoPA(i-14:0/0:0); NAD; NADH; PG(16:0/16:0); Phosphate; Pyrophosphate; Water

References:
PMID 16678169, PMID 21173190, PMID 22409430, PMID 18238778, PMID 24549054, PMID 7772607, PMID 14702039, PMID 17974005